Pathway: Vancomycin resistance - Mannheimia pernigra ZY170218
KEGG pathway mann01502
Organism: Mannheimia pernigra ZY170218 (Prokaryotes > Bacteria > other Gammaproteobacteria > Mannheimia)
Projected from a reference pathway through KEGG orthologs, so not all of it need apply to this organism.
Only part of this genome's gene assignments is listed here.
Class: Human Diseases > Drug resistance: antimicrobial

## Genes
- mraY (GM695_03985): phospho-N-acetylmuramoyl-pentapeptide-transferase [K01000; EC 2.7.8.13]
- alr (GM695_10050): alanine racemase [K01775; EC 5.1.1.1]
- GM695_04010: D-alanine--D-alanine ligase [K01921; EC 6.3.2.4]
- murF (GM695_03980): UDP-N-acetylmuramoyl-tripeptide--D-alanyl-D-alanine ligase [K01929; EC 6.3.2.10]
- murG (GM695_04000): undecaprenyldiphospho-muramoylpentapeptide beta-N-acetylglucosaminyltransferase [K02563; EC 2.4.1.227]
